A KEGG organism pathway
Organism: Edwardsiella sp. EA181011 (Prokaryotes > Bacteria > Enterobacteria > Edwardsiella)
Projected from a reference pathway through KEGG orthologs, so not all of it need apply to this organism.
Only part of this genome's gene assignments is listed here.

## Reaction sequence 1
1. Pyruvate + Thiamin diphosphate => 2-(alpha-Hydroxyethyl)thiamine diphosphate. Pyruvate + Thiamin diphosphate <=> 2-(alpha-Hydroxyethyl)thiamine diphosphate + CO2 (R00014, EC 1.2.4.1). Catalysed by pyruvate dehydrogenase E1 component: aceE (QY76_16990).
2. 2-(alpha-Hydroxyethyl)thiamine diphosphate + Enzyme N6-(lipoyl)lysine <=> [Dihydrolipoyllysine-residue acetyltransferase] S-acetyldihydrolipoyllysine + Thiamin diphosphate (R03270, EC 1.2.4.1). Catalysed by pyruvate dehydrogenase E1 component: aceE.
3. [Dihydrolipoyllysine-residue acetyltransferase] S-acetyldihydrolipoyllysine => Acetyl-CoA + Enzyme N6-(dihydrolipoyl)lysine. Acetyl-CoA + Enzyme N6-(dihydrolipoyl)lysine <=> CoA + [Dihydrolipoyllysine-residue acetyltransferase] S-acetyldihydrolipoyllysine (R02569, EC 2.3.1.12). Catalysed by pyruvate dehydrogenase E2 component (dihydrolipoyllysine-residue acetyltransferase): aceF (QY76_16985).
* Alternative to steps 1-3: Pyruvate => Acetyl-CoA. Pyruvate + CoA + NAD+ <=> Acetyl-CoA + CO2 + NADH + H+ (R00209, EC 1.2.1.104). Catalysed by pyruvate dehydrogenase E1 component: aceE; dihydrolipoyl dehydrogenase: QY76_03160, QY76_16980; pyruvate dehydrogenase E2 component (dihydrolipoyllysine-residue acetyltransferase): aceF.
4. Enzyme N6-(dihydrolipoyl)lysine <=> Enzyme N6-(lipoyl)lysine. Enzyme N6-(dihydrolipoyl)lysine + NAD+ <=> Enzyme N6-(lipoyl)lysine + NADH + H+ (R07618, EC 1.8.1.4). Catalysed by dihydrolipoyl dehydrogenase: QY76_03160, QY76_16980.

## Reaction sequence 2
1. Octanoyl-[acp] => [Lipoyl-carrier protein E2]-N6-octanoyl-L-lysine. Octanoyl-[acp] + Lipoyl-carrier protein E2 <=> [Lipoyl-carrier protein E2]-N6-octanoyl-L-lysine + Acyl-carrier protein (R12427, EC 2.3.1.181). Catalysed by lipoyl(octanoyl) transferase: QY76_07240.
2. [Lipoyl-carrier protein E2]-N6-octanoyl-L-lysine => Enzyme N6-(dihydrolipoyl)lysine. [Lipoyl-carrier protein E2]-N6-octanoyl-L-lysine + [Fe-S] cluster scaffold protein carrying a [4Fe-4S]2+ cluster + 2 S-Adenosyl-L-methionine + 2 Reduced [2Fe-2S] ferredoxin + 8 H+ <=> Enzyme N6-(dihydrolipoyl)lysine + [Fe-S] cluster scaffold protein + 2 Hydrogen sulfide + 4 Fe2+ + 2 L-Methionine + 2 5'-Deoxyadenosine + 2 Oxidized [2Fe-2S] ferredoxin (R12423, EC 2.8.1.8). Catalysed by lipoyl synthase: QY76_07235.
3. From the substrate of step 1: Octanoyl-[acp] => [Glycine cleavage system H]-N6-octanoyl-L-lysine. Octanoyl-[acp] + Glycine cleavage system H <=> [Glycine cleavage system H]-N6-octanoyl-L-lysine + Acyl-carrier protein (R12428, EC 2.3.1.181). Catalysed by lipoyl(octanoyl) transferase: QY76_07240.
4. [Glycine cleavage system H]-N6-octanoyl-L-lysine => Dihydrolipoylprotein. [Glycine cleavage system H]-N6-octanoyl-L-lysine + [Fe-S] cluster scaffold protein carrying a [4Fe-4S]2+ cluster + 2 S-Adenosyl-L-methionine + 2 Reduced [2Fe-2S] ferredoxin + 8 H+ <=> Dihydrolipoylprotein + [Fe-S] cluster scaffold protein + 2 Hydrogen sulfide + 4 Fe2+ + 2 L-Methionine + 2 5'-Deoxyadenosine + 2 Oxidized [2Fe-2S] ferredoxin (R12424, EC 2.8.1.8). Catalysed by lipoyl synthase: QY76_07235.

## Reaction sequence 3
1. Glycine + Lipoylprotein <=> [Protein]-S8-aminomethyldihydrolipoyllysine + CO2 (R03425, EC 1.4.4.2). Catalysed by glycine cleavage system P protein (glycine dehydrogenase): QY76_05630.
2. [Protein]-S8-aminomethyldihydrolipoyllysine + Tetrahydrofolate <=> Dihydrolipoylprotein + 5,10-Methylenetetrahydrofolate + Ammonia (R04125, EC 2.1.2.10). Catalysed by glycine cleavage system T protein (aminomethyltransferase): gcvT (QY76_05620).
3. Dihydrolipoylprotein <=> Lipoylprotein. Dihydrolipoylprotein + NAD+ <=> Lipoylprotein + NADH + H+ (R03815, EC 1.8.1.4). Catalysed by dihydrolipoyl dehydrogenase: QY76_03160, QY76_16980.
4. From the substrate of step 2: Glycine + Tetrahydrofolate => Ammonia + 5,10-Methylenetetrahydrofolate. Glycine + Tetrahydrofolate + NAD+ <=> 5,10-Methylenetetrahydrofolate + Ammonia + CO2 + NADH + H+ (R01221, EC 1.4.1.27). Catalysed by glycine cleavage system P protein (glycine dehydrogenase): QY76_05630; dihydrolipoyl dehydrogenase: QY76_03160, QY76_16980; glycine cleavage system T protein (aminomethyltransferase): gcvT.

## Further reactions
* 2-Oxoglutarate + Thiamin diphosphate => 3-Carboxy-1-hydroxypropyl-ThPP. 2-Oxoglutarate + Thiamin diphosphate <=> 3-Carboxy-1-hydroxypropyl-ThPP + CO2 (R00621, EC 1.2.4.2). Catalysed by 2-oxoglutarate dehydrogenase E1 component: QY76_07600.
* 3-Carboxy-1-hydroxypropyl-ThPP + Enzyme N6-(lipoyl)lysine <=> [Dihydrolipoyllysine-residue succinyltransferase] S-succinyldihydrolipoyllysine + Thiamin diphosphate (R03316, EC 1.2.4.2). Catalysed by 2-oxoglutarate dehydrogenase E1 component: QY76_07600.
* [Dihydrolipoyllysine-residue succinyltransferase] S-glutaryldihydrolipoyllysine => Enzyme N6-(dihydrolipoyl)lysine + Glutaryl-CoA. Glutaryl-CoA + Enzyme N6-(dihydrolipoyl)lysine <=> CoA + [Dihydrolipoyllysine-residue succinyltransferase] S-glutaryldihydrolipoyllysine (R02571, EC 2.3.1.61). Catalysed by 2-oxoglutarate dehydrogenase E2 component (dihydrolipoamide succinyltransferase): QY76_07605.
* [Dihydrolipoyllysine-residue succinyltransferase] S-succinyldihydrolipoyllysine => Succinyl-CoA + Enzyme N6-(dihydrolipoyl)lysine. Succinyl-CoA + Enzyme N6-(dihydrolipoyl)lysine <=> CoA + [Dihydrolipoyllysine-residue succinyltransferase] S-succinyldihydrolipoyllysine (R02570, EC 2.3.1.61). Catalysed by 2-oxoglutarate dehydrogenase E2 component (dihydrolipoamide succinyltransferase): QY76_07605.
* (R)-Lipoate => Lipoyl-AMP. ATP + (R)-Lipoate <=> Diphosphate + Lipoyl-AMP (R07770, EC 6.3.1.20). Catalysed by lipoate---protein ligase: lplA (QY76_11210).
* Octanoic acid => [Lipoyl-carrier protein E2]-N6-octanoyl-L-lysine. ATP + Octanoic acid + Lipoyl-carrier protein E2 <=> [Lipoyl-carrier protein E2]-N6-octanoyl-L-lysine + AMP + Diphosphate (R12429, EC 6.3.1.20). Catalysed by lipoate---protein ligase: lplA.
* (R)-Lipoate => Lipoylprotein. ATP + (R)-Lipoate + Glycine cleavage system H <=> Lipoylprotein + AMP + Diphosphate (R12433, EC 6.3.1.20). Catalysed by lipoate---protein ligase: lplA.
* Dihydrolipoate => Dihydrolipoyl-AMP. ATP + Dihydrolipoate <=> Dihydrolipoyl-AMP + Diphosphate (R12434). Catalysed by lipoate---protein ligase: lplA.
* (R)-Lipoate => Enzyme N6-(lipoyl)lysine. ATP + (R)-Lipoate + Lipoyl-carrier protein E2 <=> Enzyme N6-(lipoyl)lysine + AMP + Diphosphate (R12449, EC 6.3.1.20). Catalysed by lipoate---protein ligase: lplA.

Name of this pathway: Lipoic acid metabolism - Edwardsiella sp. EA181011
KEGG pathway edw00785
Class: Metabolism > Metabolism of cofactors and vitamins

## Modules complete in this genome
* Glycine cleavage system (M00621)
* Pyruvate oxidation, pyruvate => acetyl-CoA (M00307)
* Lipoic acid biosynthesis, plants and bacteria, octanoyl-ACP => dihydrolipoyl-E2/H (M00881)
